SRR9220169.asm1 (Gibbons-Lab/2021_microbiome_course_data): Purine metabolism
Organism: an organism or community that the file does not name
14 reactions and 9 genes.
The model file names no subsystems; reactions are grouped by the subsystem or pathway that their identifiers have in BiGG, VMH, KEGG or MetaCyc, so a group may be only a fragment of its pathway.

- DGDP + H+ + Phosphoenolpyruvate → DGTP + Pyruvate in the cytosol. DGTP:pyruvate 2-O-phosphotransferase, cytosol (EC 2.7.1.40), encoded by k141_13_7.
- ATP + Reduced FMN → DATP + FMN C17H19N4O9P + H2O in the cytosol. ANTDR, encoded by k141_35_6.
- ADP + ATP + 4 H+ → P1,P3-Bis(5-adenosyl) triphosphate + Diphosphate in the cytosol. AP3S, encoded by k141_25_135.
- H2O + P1,P3-Bis(5-adenosyl) triphosphate → ADP + AMP + 5 H+ in the cytosol. TPHAP, no gene assigned.
- ATP + Deoxyadenosine → ADP + DAMP + H+ in the cytosol. Deoxyadenosine kinase (EC 2.7.1.145, 2.7.1.74, 2.7.1.76), encoded by k141_28_26.
- ATP + Deoxyguanosine → ADP + DGMP + H+ in the cytosol. Deoxyguanosine kinase (EC 2.7.1.113, 2.7.1.145, 2.7.1.74), encoded by k141_25_105 or k141_28_26.
- ATP + GTP + 6 H+ → AMP + PppGpp in the cytosol. GDPDPKE, encoded by k141_32_63 or k141_37_115.
- H2O + PppGpp → 8 H+ + Phosphate + Guanosine 3',5'-bis(diphosphate) in the cytosol. GDTPR, encoded by k141_37_115.
- H2O + PppGpp → GTP + 7 H+ + Diphosphate in the cytosol. PPGPPDPE, encoded by k141_32_63.
- Guanosine + H2O → Guanine + D-Ribose in the cytosol. Ribosylpyrimidine nucleosidase (EC 3.2.2.1, 3.2.2.8), encoded by k141_0_55.
- ATP + IDP ⇌ ADP + ITP in the cytosol. Nucleoside diphosphate kinase  ATPIDP (EC 2.7.4.6), encoded by k141_29_272.
- 2-Deoxy-D-ribose 1-phosphate + 2 H+ ⇌ 2-deoxy-alpha-D-ribose 1-phosphate in the cytosol. R1PI, no gene assigned.
- Reduced FMN + GTP → DGTP + FMN C17H19N4O9P + H2O in the cytosol. RNTR2_2, encoded by k141_35_6.
- DADP + H+ + Phosphoenolpyruvate → DATP + Pyruvate in the cytosol. DATP:pyruvate O2-phosphotransferase Purine metabolism EC:2.7.1.40, encoded by k141_13_7.

Genes: k141_13_7, k141_35_6, k141_25_135, k141_28_26, k141_25_105, k141_32_63, k141_37_115, k141_0_55, k141_29_272